A KEGG organism pathway
Organism: Saccharolobus islandicus HVE10/4 (Prokaryotes > Archaea > Thermoproteota > Saccharolobus)
The steps and any description are KEGG's general ones. This genome's genes are matched to them by orthology.

## Genes
  SiH_1999: ribosomal protein S2 [K02967]
  SiH_1372: ribosomal protein S3 [K02982]
  SiH_1992: ribosomal protein S4 [K02986]
  SiH_1386: ribosomal protein S5 [K02988]
  SiH_1855: ribosomal protein S7 [K02992]
  SiH_1381: ribosomal protein S8 [K02994]
  SiH_1997: ribosomal protein S9 [K02996]
  SiH_1857: ribosomal protein S10 [K02946]
  SiH_1993: ribosomal protein S11 [K02948]
  SiH_1853: ribosomal protein S23 (S12) [K02950]
  SiH_1991: ribosomal protein S13 [K02952]
  SiH_1380: ribosomal protein S14 [K02954]
  SiH_1670: Ribosomal S13S15 domain protein [K02956]
  SiH_1375: ribosomal protein S17 [K02961]
  SiH_1370: ribosomal protein S19 [K02965]
  SiH_1342: ribosomal protein S3Ae [K02984]
  SiH_1378: Ribosomal protein S4E, central domain protein [K02987]
  SiH_1668: Ribosomal protein S6e [K02991]
  SiH_1920: ribosomal protein S8e [K02995]
  SiH_1792: ribosomal protein S17E (rps17E) [K02962]
  SiH_1726: Ribosomal protein S19e [K02966]
  SiH_1646: ribosomal protein S24E (rps24E) [K02974]
  SiH_1658: ribosomal protein S25e [K02975]
  SiH_1526: 30S ribosomal protein S26e [K02976]
  SiH_1130: Ribosomal protein S27E [K02978]
  SiH_1647: ribosomal protein S27a [K02977]
  SiH_1843: Ribosomal protein S28e [K02979]
  SiH_1233: ribosomal protein S30e [K02983]
  SiH_1737: ribosomal protein L1 [K02863]
  SiH_1369: ribosomal protein L2 [K02886]
  SiH_1366: ribosomal protein L3 [K02906]
  SiH_1379: ribosomal protein L5 [K02931]
  SiH_1382: ribosomal protein L6 [K02933]
  SiH_1738: ribosomal protein L10 [K02864]
  SiH_1736: ribosomal protein L11 [K02867]
  SiH_1739: ribosomal protein 60S [K02869]
  SiH_1996: ribosomal protein L13 [K02871]
  SiH_1376: ribosomal protein L14b [K02874]
  SiH_1388: ribosomal protein L15 [K02876]
  SiH_1385: ribosomal protein L18P/L5E [K02881]
  SiH_1371: ribosomal protein L22 [K02890]
  SiH_1368: Ribosomal protein L25/L23 [K02892]
  SiH_1377: ribosomal protein L24 [K02895]
  SiH_1373: ribosomal protein L29 [K02904]
  SiH_1387: ribosomal protein L30P [K02907]
  SiH_1367: ribosomal protein L4/L1e [K02930]
  SiH_1978: ribosomal protein L7Ae [K02936]
  SiH_1782: ribosomal protein L16 [K02866]
  SiH_1685: ribosomal protein L14 [K02875]
  SiH_1345: Ribosomal protein L15e [K02877]
  SiH_1995: ribosomal protein L15 [K02883]
  SiH_1384: Ribosomal protein L19e [K02885]
  SiH_1336: ribosomal protein L21e [K02889]
  SiH_1844: Ribosomal protein L24E [K02896]
  SiH_1851: ribosomal protein L7Ae/L30e/S12e/Gadd45 [K02908]
  SiH_1729: ribosomal protein L31E (rpl31E) [K02910]
  SiH_1383: Ribosomal protein L32e [K02912]
  SiH_1392: Ribosomal protein L34e [K02915]
  SiH_1330: Ribosomal protein L37e [K02922]
  SiH_1354: 50S ribosomal protein L37 [K02921]
  SiH_1728: Ribosomal protein L39e [K02924]
  SiH_1911: Ribosomal protein L40e [K02927]
  SiH_1131: Ribosomal protein L44E [K02929]
  SiH_1731: ribosomal LX protein [K02944]
  SiH_r0002: 16S ribosomal RNA [K01977]
  SiH_r0001: 23S ribosomal RNA [K01980]
  SiH_r0003: 5S ribosomal RNA [K01985]

The pathway described above: Ribosome - Saccharolobus islandicus HVE10/4
KEGG pathway sih03010
Class: Genetic Information Processing > Translation
